A KEGG organism pathway
Organism: Ceratitis capitata (Mediterranean fruit fly) (Eukaryotes > Animals > Insects > Diptera)
Genes are placed on KEGG's reference pathway by orthology. The organism may not use every step.
Only part of this genome's gene assignments is listed here.

Reaction sequence 1
(1) Glycerone phosphate <=> D-Glyceraldehyde 3-phosphate. D-Glyceraldehyde 3-phosphate <=> Glycerone phosphate (R01015, EC 5.3.1.1). Catalysed by triosephosphate isomerase (TIM): Tpi (101459801).
(2) D-Glyceraldehyde 3-phosphate <=> 3-Phospho-D-glyceroyl phosphate. D-Glyceraldehyde 3-phosphate + Orthophosphate + NAD+ <=> 3-Phospho-D-glyceroyl phosphate + NADH + H+ (R01061, EC 1.2.1.12). Catalysed by glyceraldehyde 3-phosphate dehydrogenase (phosphorylating): 101460655, 101461051, Gapdh2 (105664420).
(3) 3-Phospho-D-glyceroyl phosphate <=> 3-Phospho-D-glycerate. ATP + 3-Phospho-D-glycerate <=> ADP + 3-Phospho-D-glyceroyl phosphate (R01512, EC 2.7.2.3). Catalysed by phosphoglycerate kinase: Pgk (101458326).
(4) 3-Phospho-D-glycerate <=> 2-Phospho-D-glycerate. 2-Phospho-D-glycerate <=> 3-Phospho-D-glycerate (R01518, EC 5.4.2.11). Catalysed by 2,3-bisphosphoglycerate-dependent phosphoglycerate mutase: 101457337, 101462353, 101462538.
(5) 2-Phospho-D-glycerate <=> Phosphoenolpyruvate. 2-Phospho-D-glycerate <=> Phosphoenolpyruvate + H2O (R00658, EC 4.2.1.11). Catalysed by enolase 1/2/3: Eno (101456782).
(6) Phosphoenolpyruvate => Pyruvate. ATP + Pyruvate <=> ADP + Phosphoenolpyruvate (R00200, EC 2.7.1.40). Catalysed by pyruvate kinase: 101451527, 101452211, 101457701, 101459798.

Reaction sequence 2
(1) D-Fructose 6-phosphate + D-Glyceraldehyde 3-phosphate <=> D-Erythrose 4-phosphate + D-Xylulose 5-phosphate (R01067, EC 2.2.1.1). Catalysed by transketolase: 101453958, 101454855.
(2) D-Erythrose 4-phosphate + D-Fructose 6-phosphate <=> Sedoheptulose 7-phosphate + D-Glyceraldehyde 3-phosphate. Sedoheptulose 7-phosphate + D-Glyceraldehyde 3-phosphate <=> D-Erythrose 4-phosphate + D-Fructose 6-phosphate (R08575, EC 2.2.1.2). Catalysed by transaldolase: Taldo (101453598).
(3) Sedoheptulose 7-phosphate + D-Glyceraldehyde 3-phosphate <=> D-Ribose 5-phosphate + D-Xylulose 5-phosphate (R01641, EC 2.2.1.1). Catalysed by transketolase: 101453958, 101454855.
(4) D-Xylulose 5-phosphate <=> D-Ribulose 5-phosphate. D-Ribulose 5-phosphate <=> D-Xylulose 5-phosphate (R01529, EC 5.1.3.1). Catalysed by ribulose-phosphate 3-epimerase: Rpe (105664417).
(5) D-Ribulose 5-phosphate <=> D-Ribose 5-phosphate. D-Ribose 5-phosphate <=> D-Ribulose 5-phosphate (R01056, EC 5.3.1.6). Catalysed by ribose 5-phosphate isomerase A: Rpi (101453168).

Reaction sequence 3
(1) Oxaloacetate + Acetyl-CoA => Citrate. Citrate + CoA <=> Acetyl-CoA + H2O + Oxaloacetate (R00351, EC 2.3.3.1). Catalysed by citrate synthase: kdn (101456621), 101460758.
(2) Citrate => Isocitrate. Citrate <=> cis-Aconitate + H2O (R01325, EC 4.2.1.3). Catalysed by aconitate hydratase: mAcon1 (101449935), 101453531. Then: Isocitrate <=> cis-Aconitate + H2O (R01900, EC 4.2.1.3). Catalysed by aconitate hydratase: mAcon1, 101453531. Alternatively: Citrate <=> Isocitrate (R01324, EC 4.2.1.3). Catalysed by aconitate hydratase: mAcon1, 101453531.
(3) Isocitrate => 2-Oxoglutarate. Isocitrate + NADP+ <=> Oxalosuccinate + NADPH + H+ (R01899, EC 1.1.1.42). Catalysed by isocitrate dehydrogenase: Idh (101457972). Then: Oxalosuccinate <=> 2-Oxoglutarate + CO2 (R00268, EC 1.1.1.42). Catalysed by isocitrate dehydrogenase: Idh. Alternatively: Isocitrate + NADP+ <=> 2-Oxoglutarate + CO2 + NADPH + H+ (R00267, EC 1.1.1.42). Catalysed by isocitrate dehydrogenase: Idh. Alternatively: Isocitrate + NAD+ <=> 2-Oxoglutarate + CO2 + NADH + H+ (R00709, EC 1.1.1.41). Catalysed by isocitrate dehydrogenase (NAD+): Idh3b (101450167), Idh3a (101454269), Idh3g (101460520).

Reaction sequence 4
(1) 3-Phospho-D-glycerate <=> 3-Phosphonooxypyruvate. 3-Phospho-D-glycerate + NAD+ <=> 3-Phosphonooxypyruvate + NADH + H+ (R01513, EC 1.1.1.95). Catalysed by D-3-phosphoglycerate dehydrogenase / 2-oxoglutarate reductase: 101456102.
(2) 3-Phosphonooxypyruvate <=> O-Phospho-L-serine. O-Phospho-L-serine + 2-Oxoglutarate <=> 3-Phosphonooxypyruvate + L-Glutamate (R04173, EC 2.6.1.52). Catalysed by phosphoserine aminotransferase: 101457513.
(3) O-Phospho-L-serine => L-Serine. O-Phospho-L-serine + H2O <=> L-Serine + Orthophosphate (R00582, EC 3.1.3.3). Catalysed by phosphoserine phosphatase: aay (101448731).

Reaction sequence 5
(1) L-Glutamate => L-Glutamyl 5-phosphate. ATP + L-Glutamate <=> ADP + L-Glutamyl 5-phosphate (R00239, EC 2.7.2.11). Catalysed by delta-1-pyrroline-5-carboxylate synthetase: P5CS (101448326).
(2) L-Glutamyl 5-phosphate => L-Glutamate 5-semialdehyde. L-Glutamate 5-semialdehyde + Orthophosphate + NADP+ <=> L-Glutamyl 5-phosphate + NADPH + H+ (R03313, EC 1.2.1.41). Catalysed by delta-1-pyrroline-5-carboxylate synthetase: P5CS.
(3) L-Glutamate 5-semialdehyde => (S)-1-Pyrroline-5-carboxylate. L-Glutamate 5-semialdehyde <=> (S)-1-Pyrroline-5-carboxylate + H2O (R03314). Non-enzymatic.
(4) (S)-1-Pyrroline-5-carboxylate => L-Proline. L-Proline + NADP+ <=> (S)-1-Pyrroline-5-carboxylate + NADPH + H+ (R01251, EC 1.5.1.2). Catalysed by pyrroline-5-carboxylate reductase: P5cr (101448414), P5cr-2 (101450276).

Reaction sequence 6
(1) L-Serine + L-Homocysteine => L-Cystathionine. L-Serine + L-Homocysteine <=> L-Cystathionine + H2O (R01290, EC 4.2.1.22). Catalysed by cystathionine beta-synthase: 101457653.
(2) L-Cystathionine => L-Cysteine. L-Cystathionine + H2O <=> L-Cysteine + Ammonia + 2-Oxobutanoate (R01001, EC 4.4.1.1). Catalysed by cystathionine gamma-lyase: Cth (101461808).

Reaction sequence 7 (genes listed for only part of it)
(1) Ammonia => Carbamoyl phosphate. Reaction R00149.
(2) Carbamoyl phosphate + L-Ornithine => L-Citrulline. Reaction R01398.
(3) L-Citrulline + L-Aspartate => N-(L-Arginino)succinate. ATP + L-Citrulline + L-Aspartate <=> AMP + Diphosphate + N-(L-Arginino)succinate (R01954, EC 6.3.4.5). Catalysed by argininosuccinate synthase: Ass (101462562).
(4) N-(L-Arginino)succinate => L-Arginine + Fumarate. N-(L-Arginino)succinate <=> Fumarate + L-Arginine (R01086, EC 4.3.2.1). Catalysed by argininosuccinate lyase: Argl (101448801).
(5) L-Arginine => L-Ornithine + Urea. L-Arginine + H2O <=> L-Ornithine + Urea (R00551, EC 3.5.3.1). Catalysed by arginase: arg (101461843).

Further reactions
  3-Methyl-2-oxobutanoic acid <=> L-Valine. L-Valine + 2-Oxoglutarate <=> 3-Methyl-2-oxobutanoic acid + L-Glutamate (R01214, EC 2.6.1.42). Catalysed by branched-chain amino acid aminotransferase: 101456096.
  (S)-3-Methyl-2-oxopentanoic acid <=> L-Isoleucine. L-Isoleucine + 2-Oxoglutarate <=> (S)-3-Methyl-2-oxopentanoic acid + L-Glutamate (R02199, EC 2.6.1.42). Catalysed by branched-chain amino acid aminotransferase: 101456096.
  L-Threonine => 2-Oxobutanoate. L-Threonine <=> 2-Oxobutanoate + Ammonia (R00996, EC 4.3.1.19). Catalysed by threonine dehydratase: 101456362, 101458304.
  L-Methionine => S-Adenosyl-L-methionine. Orthophosphate + Diphosphate + S-Adenosyl-L-methionine <=> ATP + L-Methionine + H2O (R00177, EC 2.5.1.6). Catalysed by S-adenosylmethionine synthetase: Sam-S (101459549).
  N-Acetylornithine => L-Ornithine. N-Acetylornithine + H2O <=> Acetate + L-Ornithine (R00669, EC 3.5.1.14). Catalysed by aminoacylase: 101455350, 101455522, 101455689, 101455990.
  D-Fructose 6-phosphate <=> D-Fructose 1,6-bisphosphate. ATP + D-Fructose 6-phosphate <=> ADP + D-Fructose 1,6-bisphosphate (R00756, EC 2.7.1.11). Catalysed by 6-phosphofructokinase 1: 101458177, Pfk (101463030).
  D-Fructose 1,6-bisphosphate <=> D-Glyceraldehyde 3-phosphate. D-Fructose 1,6-bisphosphate <=> Glycerone phosphate + D-Glyceraldehyde 3-phosphate (R01068, EC 4.1.2.13). Catalysed by fructose-bisphosphate aldolase, class I: Ald1 (101451376), 101451912.
  Phenylpyruvate => L-Phenylalanine. L-Phenylalanine + 2-Oxoglutarate <=> Phenylpyruvate + L-Glutamate (R00694, EC 2.6.1.1). Catalysed by aspartate aminotransferase, cytoplasmic: Got1 (101450436); aspartate aminotransferase, mitochondrial: 101458686, 101459096.
  3-(4-Hydroxyphenyl)pyruvate => L-Tyrosine. L-Tyrosine + 2-Oxoglutarate <=> 3-(4-Hydroxyphenyl)pyruvate + L-Glutamate (R00734, EC 2.6.1.1). Catalysed by aspartate aminotransferase, cytoplasmic: Got1; aspartate aminotransferase, mitochondrial: 101458686, 101459096.
  D-Ribose 5-phosphate => 5-Phospho-alpha-D-ribose 1-diphosphate. ATP + D-Ribose 5-phosphate <=> AMP + 5-Phospho-alpha-D-ribose 1-diphosphate (R01049, EC 2.7.6.1). Catalysed by ribose-phosphate pyrophosphokinase: Prps (101451584).
  Pyruvate => Oxaloacetate. ATP + Pyruvate + HCO3- <=> ADP + Orthophosphate + Oxaloacetate (R00344, EC 6.4.1.1). Catalysed by pyruvate carboxylase: PCB (101449740).
  L-Aspartate <=> Oxaloacetate. L-Aspartate + 2-Oxoglutarate <=> Oxaloacetate + L-Glutamate (R00355, EC 2.6.1.1). Catalysed by aspartate aminotransferase, cytoplasmic: Got1; aspartate aminotransferase, mitochondrial: 101458686, 101459096.
  L-Aspartate => L-Asparagine. ATP + L-Aspartate + L-Glutamine + H2O <=> AMP + Diphosphate + L-Asparagine + L-Glutamate (R00578, EC 6.3.5.4). Catalysed by asparagine synthase (glutamine-hydrolysing): AsnS (101448552).
  L-Glutamate => L-Glutamine. ATP + L-Glutamate + Ammonia <=> ADP + Orthophosphate + L-Glutamine (R00253, EC 6.3.1.2). Catalysed by glutamine synthetase: Gs2 (101449731), Gs1 (101454868).
  L-Threonine <=> Glycine. L-Threonine <=> Glycine + Acetaldehyde (R00751, EC 4.1.2.48). Catalysed by threonine aldolase: 101453943.
  Glycine <=> L-Serine. 5,10-Methylenetetrahydrofolate + Glycine + H2O <=> Tetrahydrofolate + L-Serine (R00945, EC 2.1.2.1). Catalysed by glycine hydroxymethyltransferase: Shmt (101457137).
  L-Serine => Pyruvate. L-Serine <=> Pyruvate + Ammonia (R00220, EC 4.3.1.19). Catalysed by threonine dehydratase: 101456362, 101458304.
  2-Oxoglutarate <=> L-Glutamate. L-Alanine + 2-Oxoglutarate <=> Pyruvate + L-Glutamate (R00258, EC 2.6.1.2). Catalysed by alanine transaminase: 101462232.
  (S)-1-Pyrroline-5-carboxylate => L-Proline. L-Proline + NAD+ <=> (S)-1-Pyrroline-5-carboxylate + NADH + H+ (R01248, EC 1.5.1.2). Catalysed by pyrroline-5-carboxylate reductase: P5cr, P5cr-2.
  L-Phenylalanine => L-Tyrosine. Tetrahydrobiopterin + L-Phenylalanine + Oxygen <=> Dihydrobiopterin + L-Tyrosine + H2O (R01795, EC 1.14.16.1). Catalysed by phenylalanine-4-hydroxylase: 101453071.
  L-Leucine <=> 4-Methyl-2-oxopentanoate. L-Leucine + 2-Oxoglutarate <=> 4-Methyl-2-oxopentanoate + L-Glutamate (R01090, EC 2.6.1.42). Catalysed by branched-chain amino acid aminotransferase: 101456096.

Other genes on the map
  101448290: putative glutamate synthase [NADPH] isoform X1 [K00264; EC 1.4.1.14]

The pathway described above: Biosynthesis of amino acids - Ceratitis capitata (Mediterranean fruit fly)
KEGG pathway ccat01230
Class: Pathway map

Modules complete in this genome
  Serine biosynthesis, glycerate-3P => serine (M00020)
  Cysteine biosynthesis, homocysteine + serine => cysteine (M00338)
  Citrate cycle, first carbon oxidation, oxaloacetate => 2-oxoglutarate (M00010)
  Glycolysis, core module involving three-carbon compounds (M00002)
  PRPP biosynthesis, ribose-5P => PRPP (M00005)
  Pentose phosphate pathway, non-oxidative phase, fructose-6P => ribose-5P (M00007)
  Proline biosynthesis, glutamate => proline (M00015)
